Path2Models BMID000000141747: Methane metabolism
Organism: Prochlorococcus marinus (strain MIT 9301)
14 reactions and 17 genes.
The model assigns no subsystems; reactions are grouped by the KEGG pathway of their KEGG reaction, so a group may be only a fragment of its pathway. Arrows are two-way because the pipeline did not curate directions.

1. D-fructose-1,6-bisphosphate D-glyceraldehyde-3-phosphate-lyase (glycerone-phosphate-forming) (MNXR2184_i), EC 4.1.2.13
   D-fructofuranose 1,6-bisphosphate(4-) <=> D-glyceraldehyde 3-phosphate + glycerone phosphate  (intracellular)
   Genes: P9301_08421

2. D-Fructose-1,6-bisphosphate 1-phosphohydrolase (MNXR39683_i), EC 3.1.3.11
   H2O + D-fructofuranose 1,6-bisphosphate(4-) <=> beta-D-fructofuranose 6-phosphate(2-) + phosphate  (intracellular)
   Genes: P9301_08271

3. ATP:D-fructose-6-phosphate 1-phosphotransferase (MNXR39694_i), EC 2.7.1.11
   H(+) + D-fructofuranose 1,6-bisphosphate(4-) + ADP <=> ATP + beta-D-fructofuranose 6-phosphate(2-)  (intracellular)
   Genes: P9301_08271

4. Acetate:CoA ligase (AMP-forming) (MNXR453_i), EC 6.2.1.1
   diphosphate(3-) + AMP + acetyl-CoA(4-) <=> CoA + acetate + ATP  (intracellular)
   Genes: P9301_06451

5. 3-Phospho-D-glycerate:NAD+ 2-oxidoreductase (MNXR4184_i), EC 1.1.1.95
   H(+) + NADH(2-) + 3-phospho-hydroxypyruvate <=> 3-phospho-D-glycerate + NAD(+)  (intracellular)
   Genes: P9301_15401

6. 2-Phospho-D-glycerate 2,3-phosphomutase (MNXR4195_i), EC 5.4.2.1, 5.4.2.4
   3-phospho-D-glycerate <=> 2-phospho-D-glycerate  (intracellular)
   Genes: P9301_05411 or P9301_16241

7. 2-phospho-D-glycerate hydro-lyase (phosphoenolpyruvate-forming) (MNXR1898_i), EC 4.2.1.11
   H2O + phosphoenolpyruvate <=> 2-phospho-D-glycerate  (intracellular)
   Genes: P9301_02281

8. phosphate:oxaloacetate carboxy-lyase (adding phosphate;phosphoenolpyruvate-forming) (MNXR4381_i), EC 4.1.1.31
   H(+) + oxaloacetate + phosphate <=> CO(2) + H2O + phosphoenolpyruvate  (intracellular)
   Genes: P9301_17661

9. pyruvate:ferredoxin 2-oxidoreductase (CoA-acetylating) (MNXR56605_i), EC 1.2.7.-, 1.2.7.1
   H(+) + CO(2) + reduced ferredoxin + acetyl-CoA(4-) <=> CoA + oxidized ferredoxin + pyruvate  (intracellular)
   Genes: P9301_04241 or P9301_09281 or P9301_14731 or P9301_14831

10. ATP:pyruvate,water phosphotransferase (MNXR4414_i), EC 2.7.9.2
   H2O + pyruvate + ATP <=> 2 H(+) + AMP + phosphoenolpyruvate + phosphate  (intracellular)
   Genes: P9301_09471

11. (R)-2-phospho-3-sulfolactate phosphohydrolase (MNXR4481_i), EC 3.1.3.71
   (2R)-2-O-phosphonato-3-sulfonatolactate(4-) + H2O <=> (R)-3-sulfolactate + phosphate  (intracellular)
   Genes: P9301_06401

12. L-Serine:glyoxylate aminotransferase (MNXR5465_i), EC 2.6.1.45
   L-serine + glyoxylate <=> glycine + 3-hydroxypyruvate  (intracellular)
   Genes: P9301_09401 or P9301_02811

13. 5,10-Methylenetetrahydrofolate:glycine hydroxymethyltransferase (MNXR2619_i), EC 2.1.2.1
   (6R)-5,10-methylenetetrahydrofolate + H2O + glycine <=> L-serine + (6S)-5,6,7,8-tetrahydrofolate  (intracellular)
   Genes: P9301_02811 or P9301_18781

14. 5,10-methylenetetrahydromethanopterin:glycine hydroxymethyltransferase (MNXR18595_i), EC 2.1.2.-, 2.1.2.1
   H2O + glycine + 5,10-methylenetetrahydromethanopterin(3-) <=> L-serine + 5,6,7,8-tetrahydromethanopterin(3-)  (intracellular)
   Genes: P9301_02811